479437.5 (emmamglass/PATHGENN): Carotenoid biosynthesis
Organism: Eggerthella lenta DSM 2243
3 reactions and 1 gene.
The model file names no subsystems; reactions are grouped by the subsystem or pathway that their identifiers have in BiGG, VMH, KEGG or MetaCyc, so a group may be only a fragment of its pathway.
Gene identifiers with a prefix, such as ele:Elen_2267, appear to be sequence matches in KEGG and can belong to other species.

1. Prephytoene-Diphosphate Synthase (rxn27520_c), EC 2.5.1.32, 2.5.1.99
   2 Geranylgeranyl diphosphate => PPi + H+ + Prephytoene diphosphate  (cytosol)
   Genes: ele:Elen_2267

2. Prephytoene-Diphosphate Synthase (rxn28890_c), EC 2.5.1.32
   Prephytoene diphosphate <=> 15-cis-Phytoene + PPi + H+  (cytosol)
   Genes: ele:Elen_2267

3. PSase (rxn28382_c), EC 2.5.1.32
   Prephytoene diphosphate <=> Phytoene + PPi + H+  (cytosol)
   Genes: ele:Elen_2267